997890.6 (emmamglass/PATHGENN): Glucosinolate biosynthesis
Organism: Bacteroides uniformis CL03T12C37
6 reactions and 1 gene.
The model file names no subsystems; reactions are grouped by the subsystem or pathway that their identifiers have in BiGG, VMH, KEGG or MetaCyc, so a group may be only a fragment of its pathway.
Gene identifiers with a prefix, such as bun:Bun01g_17780, appear to be sequence matches in KEGG and can belong to other species.

1. 2-(2'-methylthio)ethylmalate hydroxymutase, EC 5.4.4.-
   2-(2'-Methylthio)ethylmalate ⇌ 3-(2'-Methylthio)ethylmalate  (cytosol)
   Genes: bun:Bun01g_17780

2. 2-(3'-methylthio)heptylmalate hydroxymutase, EC 5.4.4.-
   2-(7'-Methylthio)heptylmalate ⇌ 3-(7'-Methylthio)heptylmalate  (cytosol)
   Genes: bun:Bun01g_17780

3. 2-(3'-methylthio)butylmalate hydroxymutase, EC 5.4.4.-
   2-(4'-Methylthio)butylmalate ⇌ 3-(4'-Methylthio)butylmalate  (cytosol)
   Genes: bun:Bun01g_17780

4. 2-(3'-methylthio)pentylmalate hydroxymutase, EC 5.4.4.-
   2-(5'-Methylthio)pentylmalate ⇌ 3-(5'-Methylthio)pentylmalate  (cytosol)
   Genes: bun:Bun01g_17780

5. 2-(3'-methylthio)hexylmalate hydroxymutase, EC 5.4.4.-
   2-(6'-Methylthio)hexylmalate ⇌ 3-(6'-Methylthio)hexylmalate  (cytosol)
   Genes: bun:Bun01g_17780

6. 2-(3'-methylthio)propylmalate hydroxymutase, EC 5.4.4.-
   2-(3'-Methylthio)propylmalate ⇌ 3-(3'-Methylthio)propylmalate  (cytosol)
   Genes: bun:Bun01g_17780